One subsystem of Path2Models BMID000000140801, a genome-scale metabolic model of Nitratiruptor sp. (strain SB155-2): 28 reactions and 37 genes.
The model assigns no subsystems; reactions are grouped by the KEGG pathway of their KEGG reaction, so a group may be only a fragment of its pathway. Arrows are two-way because the pipeline did not curate directions.

1. ATP:L-aspartate 4-phosphotransferase, EC 2.7.2.4
   ATP + L-aspartate(1-) <=> 4-phosphonato-L-aspartic acid(2-) + ADP  (intracellular)
   Genes: NIS_1140 or MetaCyc_GHA5_1179_MONOMER

2. L-Aspartate-4-semialdehyde:NADP+ oxidoreductase (phosphorylating), EC 1.2.1.11
   H(+) + 4-phosphonato-L-aspartic acid(2-) + NADPH <=> L-aspartate 4-semialdehyde + NADP(+) + phosphate  (intracellular)
   Genes: NIS_0488 or MetaCyc_GHA5_514_MONOMER

3. L-Homoserine:NAD+ oxidoreductase, EC 1.1.1.3
   H(+) + NADH(2-) + L-aspartate 4-semialdehyde <=> L-homoserine zwitterion + NAD(+)  (intracellular)
   Genes: NIS_1553

4. L-homoserine:NADP+ oxidoreductase, EC 1.1.1.3
   H(+) + L-aspartate 4-semialdehyde + NADPH <=> L-homoserine zwitterion + NADP(+)  (intracellular)
   Genes: NIS_1553 or MetaCyc_GHA5_1598_MONOMER

5. Acetyl-CoA:L-homoserine O-acetyltransferase, EC 2.3.1.31
   CoA + O-acetyl-L-homoserine zwitterion <=> acetyl-CoA(4-) + L-homoserine zwitterion  (intracellular)
   Genes: NIS_1276 or MetaCyc_GHA5_1316_MONOMER

6. acetyl-CoA:L-serine O-acetyltransferase, EC 2.3.1.30
   CoA + O-acetyl-L-serine zwitterion <=> acetyl-CoA(4-) + L-serine  (intracellular)
   Genes: NIS_0816 or MetaCyc_GHA5_853_MONOMER

7. Methylthioadenosine methylthioribohydrolase, EC 3.2.2.16, 3.2.2.9
   adenine + 5-S-methyl-5-thio-alpha-D-ribofuranose <=> 5'-S-methyl-5'-thioadenosine + H2O  (intracellular)
   Genes: NIS_1209 or MetaCyc_GHA5_1248_MONOMER

8. S-adenosylmethioninamine:putrescine 3-aminopropyltransferase, EC 2.5.1.16
   H(+) + spermidine(3+) + 5'-S-methyl-5'-thioadenosine <=> putrescine + S-adenosylmethioninaminium  (intracellular)
   Genes: NIS_0100 or MetaCyc_GHA5_100_MONOMER

9. S-adenosyl-L-methionine carboxy-lyase [(5-deoxy-5-adenosyl)(3-aminopropyl)methylsulfonium-forming], EC 4.1.1.50
   H(+) + S-adenosyl-L-methionine <=> CO(2) + S-adenosylmethioninaminium  (intracellular)
   Genes: NIS_1526 or MetaCyc_GHA5_1571_MONOMER

10. S-adenosylmethioninamine:spermidine 3-aminopropyltransferase, EC 2.5.1.16, 2.5.1.22
   H(+) + 5'-S-methyl-5'-thioadenosine + spermine(4+) <=> spermidine(3+) + S-adenosylmethioninaminium  (intracellular)
   Genes: NIS_0100

11. L-cysteate:2-oxoglutarate aminotransferase, EC 2.6.1.1
   2-oxoglutarate + L-cysteate(1-) <=> 3-sulfonatopyruvate(2-) + L-glutamate  (intracellular)
   Genes: NIS_0815 or MetaCyc_GHA5_852_MONOMER or MetaCyc_GHA5_1599_MONOMER

12. 3-sulfino-L-alanine:2-oxoglutarate aminotransferase, EC 2.6.1.-, 2.6.1.1
   2-oxoglutarate + 3-sulfino-L-alanine <=> 3-sulfinyl-pyruvate + L-glutamate  (intracellular)
   Genes: NIS_0815

13. L-Cysteine:2-oxoglutarate aminotransferase, EC 2.6.1.1, 2.6.1.3
   2-oxoglutarate + L-cysteine zwitterion <=> 3-mercaptopyruvate + L-glutamate  (intracellular)
   Genes: NIS_0815

14. 3-Mercaptopyruvate:cyanide sulfurtransferase, EC 2.8.1.2
   pyruvate + trioxidosulfanidosulfate(1-) <=> 3-mercaptopyruvate + HSO(3)(-)  (intracellular)
   Genes: NIS_1152

15. L-cysteine:2-oxoglutarate aminotransferase, EC 2.6.1.1
   2-oxoglutarate + L-cysteine zwitterion <=> 3-mercaptopyruvate + glutamate(1-)  (intracellular)
   Genes: NIS_0815

16. O-acetyl-L-homoserine acetate-lyase (L-homocysteine forming), EC 2.5.1.49
   H(+) + thioredoxin + trioxidosulfanidosulfate(1-) + O-acetyl-L-homoserine zwitterion <=> homocysteine zwitterion + thioredoxin disulfide + acetate + HSO(3)(-)  (intracellular)
   Genes: NIS_1278 or NIS_1279

17. O3-acetyl-L-serine:hydrogen-sulfide 2-amino-2-carboxyethyltransferase, EC 2.5.1.47, 2.5.1.49, 2.5.1.65, 4.2.99.8
   acetate + L-cysteine zwitterion <=> O-acetyl-L-serine zwitterion + hydrogen sulfide  (intracellular)
   Genes: NIS_1469 or MetaCyc_GHA5_1514_MONOMER

18. O3-Acetyl-L-serine acetate-lyase (adding hydrogen sulfide), EC 2.5.1.47, 2.5.1.48
   H(+) + S-sulfo-L-cysteine + acetate <=> trioxidosulfanidosulfate(1-) + O-acetyl-L-serine zwitterion  (intracellular)
   Genes: MetaCyc_GHA5_1514_MONOMER

19. O-acetyl-L-homoserine:hydrogen sulfide S-(3-amino-3-carboxypropyl)transferase, EC 2.5.1.49, 4.2.99.10, 4.2.99.8
   O-acetyl-L-homoserine zwitterion + hydrogen sulfide <=> homocysteine zwitterion + acetate  (intracellular)
   Genes: NIS_1278 or NIS_1279 or MetaCyc_GHA5_1318_MONOMER or MetaCyc_GHA5_1319_MONOMER

20. 5-Methyltetrahydrofolate:L-homocysteine S-methyltransferase, EC 2.1.1.13, 2.1.1.14
   L-methionine zwitterion + (6S)-5,6,7,8-tetrahydrofolate <=> homocysteine zwitterion + 5-methyltetrahydrofolate(2-)  (intracellular)
   Genes: NIS_0549 or NIS_0886 or MetaCyc_GHA5_577_MONOMER

21. 5-Methyltetrahydropteroyltri-L-glutamate:L-homocysteine S-methyltransferase, EC 2.1.1.14
   homocysteine zwitterion + 5-methyltetrahydropteroyltri-L-glutamate(4-) <=> tetrahydropteroyltri-L-glutamate(4-) + L-methionine zwitterion  (intracellular)
   Genes: NIS_0886 or NIS_0549 or MetaCyc_GHA5_925_MONOMER

22. ATP:L-methionine S-adenosyltransferase, EC 2.5.1.6
   H2O + ATP + L-methionine zwitterion <=> diphosphate(3-) + S-adenosyl-L-methionine + phosphate  (intracellular)
   Genes: NIS_0393 or NIS_1074 or MetaCyc_GHA5_413_MONOMER or MetaCyc_GHA5_1113_MONOMER

23. S-Adenosyl-L-methionine:L-homocysteine S-methyltransferase, EC 2.1.1.-, 2.1.1.10
   H(+) + S-adenosyl-L-homocysteine + L-methionine zwitterion <=> homocysteine zwitterion + S-adenosyl-L-methionine  (intracellular)
   Genes: NIS_0549 or NIS_0886

24. S-Adenosyl-L-methionine:DNA (cytosine-5-)-methyltransferase, EC 2.1.1.37
   H(+) + a DNA 5-methylcytosine + S-adenosyl-L-homocysteine <=> DNA-Cytosines + S-adenosyl-L-methionine  (intracellular)
   Genes: MetaCyc_GHA5_1036_MONOMER

25. S-(5-deoxy-D-ribos-5-yl)-L-homocysteine homocysteine-lyase [(4S)-4,5-dihydroxypentan-2,3-dione-forming], EC 4.4.1.21
   homocysteine zwitterion + (S)-4,5-dihydroxypentane-2,3-dione <=> S-(5-deoxy-D-ribos-5-yl)-L-homocysteine zwitterion  (intracellular)
   Genes: NIS_1601 or MetaCyc_GHA5_1646_MONOMER

26. S-Adenosyl-L-homocysteine homocysteinylribohydrolase, EC 3.2.2.9
   adenine + S-(5-deoxy-D-ribos-5-yl)-L-homocysteine zwitterion <=> S-adenosyl-L-homocysteine + H2O  (intracellular)
   Genes: NIS_1209 or MetaCyc_GHA5_1248_MONOMER

27. Trimethylaminoacetate:L-homosysteine S-methyltransferase, EC 2.1.1.5
   homocysteine zwitterion + betaine <=> N,N-dimethylglycine zwitterion + L-methionine zwitterion  (intracellular)
   Genes: NIS_0549 or NIS_0886

28. 5-Methylthio-5-deoxy-D-ribose-1-phosphate ketol-isomerase, EC 5.3.1.23
   S-methyl-5-thio-alpha-D-ribose 1-phosphate(2-) <=> S-methyl-5-thio-D-ribulose 1-phosphate(2-)  (intracellular)

Genes: NIS_1140, MetaCyc_GHA5_1179_MONOMER, NIS_0488, MetaCyc_GHA5_514_MONOMER, NIS_1553, MetaCyc_GHA5_1598_MONOMER, NIS_1209, MetaCyc_GHA5_1248_MONOMER, NIS_0100, MetaCyc_GHA5_100_MONOMER, NIS_1526, MetaCyc_GHA5_1571_MONOMER, NIS_0549, NIS_0886, MetaCyc_GHA5_577_MONOMER, MetaCyc_GHA5_925_MONOMER, NIS_0393, NIS_1074, MetaCyc_GHA5_413_MONOMER, MetaCyc_GHA5_1113_MONOMER, NIS_1601, MetaCyc_GHA5_1646_MONOMER, NIS_1469, MetaCyc_GHA5_1514_MONOMER, NIS_0816, MetaCyc_GHA5_853_MONOMER, NIS_0815, MetaCyc_GHA5_852_MONOMER, MetaCyc_GHA5_1599_MONOMER, NIS_1152, NIS_1276, MetaCyc_GHA5_1316_MONOMER, NIS_1278, NIS_1279, MetaCyc_GHA5_1318_MONOMER, MetaCyc_GHA5_1319_MONOMER, MetaCyc_GHA5_1036_MONOMER

Subsystem: Cysteine and methionine metabolism